One subsystem of SRR9222409.asm1 (Gibbons-Lab/2021_microbiome_course_data), a genome-scale metabolic model of an organism or community that the file does not name: 11 reactions and 8 genes.
The model file names no subsystems; reactions are grouped by the subsystem or pathway that their identifiers have in BiGG, VMH, KEGG or MetaCyc, so a group may be only a fragment of its pathway.

- L-Arginine [extracellular space] + ATP [cytosol] + H2O [cytosol] → ADP [cytosol] + L-Arginine [cytosol] + H+ [cytosol] + Phosphate [cytosol]. L-arginine transport via ABC system (EC 3.6.3.21), encoded by k141_10_82 or k141_79_18 or k141_83_240 or k141_83_289 or k141_9_136.
- L-Asparagine [extracellular space] + ATP [cytosol] + H2O [cytosol] → ADP [cytosol] + L-Asparagine [cytosol] + H+ [cytosol] + Phosphate [cytosol]. L-asparagine transport via ABC system, encoded by k141_83_240 or k141_83_289 or k141_9_136.
- ATP [cytosol] + Glycine [extracellular space] + H2O [cytosol] → ADP [cytosol] + Glycine [cytosol] + H+ [cytosol] + Phosphate [cytosol]. Glycine transport via ABC system, encoded by k141_83_240 or k141_83_289 or k141_9_136.
- ATP [cytosol] + H2O [cytosol] + L-Lysine [extracellular space] → ADP [cytosol] + H+ [cytosol] + L-Lysine [cytosol] + Phosphate [cytosol]. L-lysine transport via ABC system (EC 3.6.3.21), encoded by k141_83_240 or k141_83_289 or k141_9_136.
- ATP [cytosol] + H2O [cytosol] + Sodium [extracellular space] → ADP [cytosol] + H+ [cytosol] + Sodium [cytosol] + Phosphate [cytosol]. NAabc, encoded by k141_18_138.
- ATP [cytosol] + H2O [cytosol] + Nitrate [extracellular space] → ADP [cytosol] + H+ [cytosol] + Nitrate [cytosol] + Phosphate [cytosol]. NO3abc, encoded by k141_59_95.
- ATP [cytosol] + H2O [cytosol] + L-Phenylalanine [extracellular space] → ADP [cytosol] + H+ [cytosol] + L-Phenylalanine [cytosol] + Phosphate [cytosol]. PHEabc, encoded by k141_83_240 or k141_83_289 or k141_9_136.
- ATP [cytosol] + H2O [cytosol] + L-Serine [extracellular space] → ADP [cytosol] + H+ [cytosol] + Phosphate [cytosol] + L-Serine [cytosol]. L-serine transport via ABC system, encoded by k141_83_240 or k141_83_289 or k141_9_136.
- ATP [cytosol] + H2O [cytosol] + L-Threonine [extracellular space] → ADP [cytosol] + H+ [cytosol] + Phosphate [cytosol] + L-Threonine [cytosol]. L-threonine transport via ABC system, encoded by k141_83_240 or k141_83_289 or k141_9_129 or k141_9_136.
- ATP [cytosol] + H2O [cytosol] + L-Tryptophan [extracellular space] → ADP [cytosol] + H+ [cytosol] + Phosphate [cytosol] + L-Tryptophan [cytosol]. TRPabc, encoded by k141_83_240 or k141_83_289 or k141_9_136.
- ATP [cytosol] + H2O [cytosol] + L-Tyrosine [extracellular space] → ADP [cytosol] + H+ [cytosol] + Phosphate [cytosol] + L-Tyrosine [cytosol]. TYRabc, encoded by k141_83_240 or k141_83_289 or k141_9_136.

Genes: k141_10_82, k141_79_18, k141_83_240, k141_83_289, k141_9_136, k141_18_138, k141_59_95, k141_9_129

Subsystem: ATP-driven transport